Isoquinoline alkaloid biosynthesis in Ruminococcus albus (strain ATCC 27210 / DSM 20455 / JCM 14654 / NCDO 2250 / 7)
Subsystem of Path2Models BMID000000141664, a genome-scale metabolic model of Ruminococcus albus (strain ATCC 27210 / DSM 20455 / JCM 14654 / NCDO 2250 / 7). It holds 2 reactions and 1 gene.
The model assigns no subsystems; reactions are grouped by the KEGG pathway of their KEGG reaction, so a group may be only a fragment of its pathway. Arrows are two-way because the pipeline did not curate directions.

1. L-tyrosine:2-oxoglutarate aminotransferase (MNXR32524_i), EC 2.6.1.1, 2.6.1.5, 2.6.1.57, 2.6.1.9
   2-oxoglutarate + L-tyrosine zwitterion <-> 3-(4-hydroxyphenyl)pyruvate + L-glutamate  (intracellular)
   Genes: Rumal_0224
   KEGG R00734

2. L-Tyrosine:oxygen oxidoreductase (deaminating) (MNXR14134_i), EC 1.4.3.2
   H(+) + H2O + dioxygen + L-tyrosine zwitterion <-> H(+) + NH4(+) + 3-(4-hydroxyphenyl)pyruvate + hydrogen peroxide  (intracellular)
   Genes: Rumal_0224
   KEGG R00729